OptFlux repository model iLB1027_lipid: Glyoxylate cycle; TCA cycle; Dicarboxylate metabolism
Organism: an organism that the file does not name
3 reactions and 3 genes.
The model file names no subsystems; reactions are grouped by the subsystem or pathway that their identifiers have in BiGG, VMH, KEGG or MetaCyc, so a group may be only a fragment of its pathway.

reaction | equation | compartment | EC | gene rule | PMID
ICL_x: isocitrate lyase | Isocitrate => Glyoxylate + Succinate | peroxisome | 4.1.3.1 | G_310662 | -
GLYCLTD_m: Glycerate dehydrogenase | Glyoxylate + NADH + H+ => Glycolate + NAD+ | mitochondrion | - | G_309925 | -
GOX_m: Glycolate oxidase, mitochondrial | Glycolate + Oxygen => Glyoxylate + Hydrogen peroxide | mitochondrion | - | G_301620 | -

Genes: G_309925, G_301620, G_310662